One subsystem of Model Exported from COBRA Toolbox (emilpaulitz/PCM), a genome-scale metabolic model of Arabidopsis thaliana: 3 reactions and 1 gene.

reaction | equation | compartment | EC | gene rule | PMID
5'-Deoxyadenosine phosphorylase | Orthophosphate + 2 H+, proton + 5'-Deoxyadenosine => Adenine + 5-Deoxyribose-1-phosphate | chloroplast | - | AT5G53850 [At5g53850] | -
D-5-Deoxyribose 1-phosphate isomerase | 5-Deoxyribose-1-phosphate => 5-Deoxy-D-ribulose 1-phosphate | chloroplast | - | AT5G53850 [At5g53850] | -
5-deoxy-D-ribulose 1-phosphate acetaldehyde-lyase (glycerone-phosphate-forming) | 5-Deoxy-D-ribulose 1-phosphate <=> 2 H+, proton + Dihydroxyacetone phosphate + Acetaldehyde | chloroplast | 4.1.2.62 | AT5G53850 [At5g53850] | -

Subsystem: 5'-Deoxyadenosine salvage